Pantothenate and CoA biosynthesis in Staphylococcus aureus subsp. aureus NCTC 8325
Subsystem of Staphylococcus aureus subsp. aureus NCTC 8325 (ModelSEED/ProjectNotebooks), a genome-scale metabolic model of Staphylococcus aureus subsp. aureus NCTC 8325. It holds 12 reactions and 12 genes.
The model file names no subsystems; reactions are grouped by the subsystem or pathway that their identifiers have in BiGG, VMH, KEGG or MetaCyc, so a group may be only a fragment of its pathway.

reaction | equation | compartment | EC | gene rule | PMID
rxn12510: ATP:pantothenate 4'-phosphotransferase | ATP + PAN <-> 4-phosphopantothenate + ADP | cytosol | 2.7.1.33 | peg_2240 | -
rxn12512: (R)-4'-Phosphopantothenate:L-cysteine ligase | 4-phosphopantothenate + L-Cysteine + ATP -> PPi + AMP + (R)-4'-Phosphopantothenoyl-L-cysteine | cytosol | 6.3.2.5, 6.3.2.51 | peg_1129 | -
rxn02341: N-[(R)-4'-Phosphopantothenoyl]-L-cysteine carboxy-lyase | H+ + (R)-4'-Phosphopantothenoyl-L-cysteine -> CO2 + Phosphopantetheine | cytosol | 4.1.1.36 | peg_1841 | -
rxn06022: [Acyl-carrier-protein] 4'-pantetheine-phosphohydrolase | ACP + H2O <-> apo-ACP + Phosphopantetheine | cytosol | 3.1.4.14 | GAP | -
rxn02175: ATP:pantetheine-4'-phosphate adenylyltransferase | Phosphopantetheine + ATP <-> PPi + Dephospho-CoA | cytosol | 2.7.7.3 | peg_1030 | -
rxn00100: ATP:dephospho-CoA 3'-phosphotransferase | Dephospho-CoA + ATP -> ADP + CoA | cytosol | 2.7.1.24 | peg_1577 | -
rxn06023: CoA:apo-[acyl-carrier-protein] pantetheinephosphotransferase | apo-ACP + CoA <-> ACP + Adenosine 3-5-bisphosphate | cytosol | 2.7.8.-, 2.7.8.7 | peg_2177 | -
rxn09177: phosphopantothenate-cysteine ligase | 4-phosphopantothenate + CTP + L-Cysteine -> PPi + (R)-4'-Phosphopantothenoyl-L-cysteine + CMP | cytosol | 6.3.2.5 | peg_1129 | -
rxn02186: 2,3-Dihydroxy-3-methylbutanoate:NADP+ oxidoreductase (isomerizing) | H+ + ALCTT + NADPH <-> 2,3-Dihydroxy-isovalerate + NADP | cytosol | 1.1.1.86 | peg_2158 | -
rxn00898: 2,3-Dihydroxy-3-methylbutanoate hydro-lyase | 2,3-Dihydroxy-isovalerate -> 3-Methyl-2-oxobutanoate + H2O | cytosol | 4.2.1.9 | peg_2155 | -
rxn00912: 5,10-Methylenetetrahydrofolate:3-methyl-2-oxobutanoate | 5-10-Methylenetetrahydrofolate + 3-Methyl-2-oxobutanoate + H2O <-> 2-Dehydropantoate + Tetrahydrofolate | cytosol | 2.1.2.11 | peg_2763 | -
rxn01790: (R)-Pantoate:NADP+ 2-oxidoreductase | NADP + Pantoate <-> 2-Dehydropantoate + H+ + NADPH | cytosol | 1.1.1.169 | peg_2592 or peg_2764 or peg_2158 | -

Genes: GAP, peg_2177, peg_2763, peg_2240, peg_1129, peg_1841, peg_1577, peg_1030, peg_2158, peg_2155, peg_2592, peg_2764